AGORA2 Lactobacillus iners LactinV 09V1 c: Cholesterol metabolism
Organism: Lactobacillus iners LactinV 09V1 c
3 reactions and 2 genes.
Reactions are grouped by the subsystem they have in other AGORA2 strains.

1. Dimethylallyltranstransferase (DMATT), EC 2.5.1.1
   Dimethylallyl diphosphate + Isopentenyl diphosphate → Geranyl diphosphate + Diphosphate  (cytoplasm)
   Genes: unknown genes and HMPREF9213_RS05085 and unknown gene

2. Geranyltranstransferase (GRTT), EC 2.5.1.10
   Geranyl diphosphate + Isopentenyl diphosphate → Farnesyl diphosphate + Diphosphate  (cytoplasm)
   Genes: unknown genes and HMPREF9213_RS05085) or HMPREF9213_RS05085

3. Farnesyltranstransferase (Trans, Trans, Cis-Geranylgeranyl Diphosphate-Generating) (FT), EC 2.5.1.-
   Farnesyl diphosphate + Isopentenyl diphosphate → Diphosphate + trans,trans,cis-Geranylgeranyl diphosphate  (cytoplasm)
   Genes: HMPREF9213_RS04975